One subsystem of GCA_000018045.1 (dienerlab/2026_strain_course), a genome-scale metabolic model of an organism or community that the file does not name: 8 reactions and 17 genes.

1. L-lysine carboxy-lyase (cadaverine-forming), EC 4.1.1.18
   H+ + L-Lysine → CO2 + Cadaverine  (cytosol)
   Genes: CP000822_1_2042 or CP000822_1_2641 or CP000822_1_3607

2. 3-aminopropanal:NAD+ oxidoreductase, EC 1.2.1.3
   2 H+ + NADH + beta-Alanine ⇌ H2O + NAD + 3-Aminopropanal  (cytosol)
   Genes: CP000822_1_1101 or CP000822_1_1206 or CP000822_1_1231 or CP000822_1_1289 or CP000822_1_2136 or CP000822_1_3325 or CP000822_1_3338 or CP000822_1_3857 or CP000822_1_4186

3. putrescine:2-oxoglutarate aminotransferase, EC 2.6.1.82
   2-Oxoglutarate + Putrescine → L-Glutamate + 4-Aminobutanal  (cytosol)
   Genes: CP000822_1_1476 or CP000822_1_3726

4. 5-Aminopentanoate:2-oxoglutarate aminotransferase, EC 2.6.1.48
   2-Oxoglutarate + 5-Aminopentanoate ⇌ L-Glutamate + 5-Oxopentanoate  (cytosol)
   Genes: CP000822_1_1476 or CP000822_1_3339 or CP000822_1_3968 or CP000822_1_4056

5. glutarate-semialdehyde:NAD+ oxidoreductase, EC 1.2.1.20
   H2O + NAD + 5-Oxopentanoate ⇌ 2 H+ + NADH + Glutarate  (cytosol)
   Genes: CP000822_1_1206 or CP000822_1_1231 or CP000822_1_1289 or CP000822_1_2136 or CP000822_1_3325 or CP000822_1_3338 or CP000822_1_3857 or CP000822_1_4186

6. 4-aminobutanal:NAD+ 1-oxidoreductase, EC 1.2.1.3
   H2O + NAD + 4-Aminobutanal → 2 H+ + NADH + GABA  (cytosol)
   Genes: CP000822_1_1101 or CP000822_1_1206 or CP000822_1_1231 or CP000822_1_1289 or CP000822_1_2136 or CP000822_1_3325 or CP000822_1_3338 or CP000822_1_3857 or CP000822_1_4186

7. rxn05118, EC 2.6.1.82
   4-Aminobutanal ⇌ H2O + 1-Pyrroline  (cytosol)
   Genes: CP000822_1_1476 or CP000822_1_3726

8. 1-pyrroline dehydrogenase, EC 1.2.1.19
   2 H2O + NAD + 1-Pyrroline → 2 H+ + NADH + GABA  (cytosol)
   Genes: CP000822_1_1206 or CP000822_1_1231 or CP000822_1_1289 or CP000822_1_2136 or CP000822_1_3325 or CP000822_1_3338 or CP000822_1_3857 or CP000822_1_4186

Genes: CP000822_1_2042, CP000822_1_2641, CP000822_1_3607, CP000822_1_1101, CP000822_1_1206, CP000822_1_1231, CP000822_1_1289, CP000822_1_2136, CP000822_1_3325, CP000822_1_3338, CP000822_1_3857, CP000822_1_4186, CP000822_1_1476, CP000822_1_3726, CP000822_1_3339, CP000822_1_3968, CP000822_1_4056

Subsystem: L-lysine degradation I